One subsystem of AGORA2 Vibrio mimicus VM573, a genome-scale metabolic model of Vibrio mimicus VM573, version 2.01: 12 reactions and 21 genes.

1. Alanine glyoxylate aminotransferase (irreversible), EC 2.6.1.44
   L-alanine + glyoxylate => Glycine + Pyruvate  (cytosol)
   Genes: VMD_RS01760 and VMD_RS01760
   MetaNetX MNXR574

2. Alanine dehydrogenase (EC 1.4.1.1)
   L-alanine + H2O + NAD+ <=> H+ + NADH + Ammonium + Pyruvate  (cytosol)
   Genes: ald or VMD_RS10985
   MetaNetX MNXR81648

3. Alanine Racemase, EC 5.1.1.1
   L-alanine <=> D-alanine  (cytosol)
   Genes: WP_000273647.1 or VMD_RS09905 or WP_032470741.1 or VMD_RS06120
   Rhea 20252; KEGG R00401; MetaNetX MNXR95693

4. D-alanine--D-alanine ligase (EC 6.3.2.4)
   2 D-alanine + ATP => ADP + D-Alanyl-D-alanine + H+ + phosphate  (cytosol)
   MetaNetX MNXR614

5. D-Amino acid dehydrogenase, EC 1.4.99.1
   D-alanine + FAD + H2O => FADH2 + Ammonium + Pyruvate  (cytosol)
   Genes: VMD_RS17520 or WP_000453478.1
   MetaNetX MNXR82105

6. N-Acetyl-L-Aspartate Amidohydrolase, EC 3.5.1.15
   N-acetyl-L-aspartate(2-) + H2O => Acetate + L-aspartate  (cytosol)
   Genes: VMD_RS00440 or WP_000158750.1
   MetaNetX MNXR101806

7. Argininosuccinate Synthase, EC 6.3.4.5
   L-aspartate + ATP + L-citrulline => AMP + N(omega)-(L-Arginino)succinate + H+ + Diphosphate  (cytosol)
   Genes: WP_000049172.1 or VMD_RS15140
   Rhea 10935; KEGG R01954; MetaNetX MNXR95949

8. Argininosuccinate Lyase, EC 4.3.2.1
   N(omega)-(L-Arginino)succinate <=> L-arginine + Fumarate  (cytosol)
   Genes: WP_001240122.1 or VMD_RS15135
   Rhea 24023; KEGG R01086; MetaNetX MNXR95948

9. Asparagine Synthase (Glutamine-Hydrolysing), EC 6.3.5.4
   L-aspartate + ATP + L-glutamine + H2O => AMP + L-asparagine + L-glutamate + H+ + Diphosphate  (cytosol)
   Genes: VMD_RS07980
   Rhea 12231; KEGG R00578; MetaNetX MNXR96059

10. L-Asparagine:hydroxylamine gamma-aspartyltransferase
   L-asparagine + H+ + Hydroxylamine <=> L-Aspartylhydroxamate + Ammonium  (cytosol)
   Genes: DYA86_RS06755

11. Aspartate Transaminase, EC 2.6.1.1
   2-Oxoglutarate + L-aspartate <=> L-glutamate + Oxaloacetate  (cytosol)
   Genes: VMD_RS01355 or VMD_RS16665
   Rhea 21827; KEGG R00355; MetaNetX MNXR96079

12. L-aspartase, EC 4.3.1.1
   L-aspartate => Fumarate + Ammonium  (cytosol)
   Genes: VMD_RS15385 or aspA
   Rhea 16604; KEGG R00490; MetaNetX MNXR96099

Subsystem: Alanine and aspartate metabolism